One subsystem of Lactobacillus rhamnosus strain 870_LRHA (Tjmoutinho/Lactobacillus), a genome-scale metabolic model of Lacticaseibacillus rhamnosus: 6 reactions and 6 genes.
The model file names no subsystems; reactions are grouped by the subsystem or pathway that their identifiers have in BiGG, VMH, KEGG or MetaCyc, so a group may be only a fragment of its pathway.

reaction | equation | compartment | EC | gene rule | PMID
1D-myo-Inositol 1-phosphate phosphohydrolase | H2O + Inositol 1-phosphate → Phosphate + L-Inositol | cytosol | 3.1.3.25 | 47715__SBML_DOTlSBML_DOT__peg_._2312 | -
ATP:1D-myo-inositol-1,3,4,6-tetrakisphosphate 5-phosphotransferase | ATP + Inositol 1,3,4,6-tetrakisphosphate ⇌ ADP + Inositol 1,3,4,5,6-pentakisphosphate | cytosol | 2.7.1.140 | 47715__SBML_DOTlSBML_DOT__peg_._1616 or 47715__SBML_DOTlSBML_DOT__peg_._2765 | -
1D-myo-Inositol 4-phosphate phosphohydrolase | H2O + Inositol 4-phosphate → Phosphate + L-Inositol | cytosol | 3.1.3.25 | 47715__SBML_DOTlSBML_DOT__peg_._2312 | -
2,4,6/3,5-Pentahydroxycyclohexanone hydro-lyase | 2-Inosose → H2O + DKDI | cytosol | 4.2.1.44 | 47715__SBML_DOTlSBML_DOT__peg_._1724 | -
3D-(3,5/4)-Trihydroxycyclohexane-1,2-dione acylhydrolase (decyclizing) | H2O + DKDI → H+ + 5-Deoxy glucuronic acid | cytosol | 3.7.1.-, 3.7.1.22 | 47715__SBML_DOTlSBML_DOT__peg_._1727 | -
5-Deoxy-glucuranate isomerase | 5-Deoxy glucuronic acid ⇌ DKH | cytosol | 5.3.1.- | 47715__SBML_DOTlSBML_DOT__peg_._1729 | -

Subsystem: Inositol phosphate metabolism